# Sesquiterpenoid and triterpenoid biosynthesis - Dolichospermum sp. UKL201
KEGG pathway doz00909
Organism: Dolichospermum sp. UKL201 (Prokaryotes > Bacteria > Cyanobacteriota > Dolichospermum)
The steps and any description are KEGG's general ones. This genome's genes are matched to them by orthology.
Only part of this genome's gene assignments is listed here.
Class: Metabolism > Metabolism of terpenoids and polyketides

Reactions:
* Squalene <=> Diploptene (R07322, EC 5.4.99.17). Catalysed by squalene-hopene/tetraprenyl-beta-curcumene cyclase: shc (HEP80_08890).
* Squalene => Diplopterol. Squalene + H2O <=> Diplopterol (R07323, EC 4.2.1.129). Catalysed by squalene-hopene/tetraprenyl-beta-curcumene cyclase: shc.
